Starch and sucrose metabolism in Escherichia coli 7 1982
Subsystem of AGORA2 Escherichia coli 7 1982, a genome-scale metabolic model of Escherichia coli 7 1982, version 2.01. It holds 27 reactions and 28 genes.

1. 1,4-beta-D-Glucan glucohydrolase, EC 3.2.1.21
   cellobiose + H2O → 2 D-glucose  (cytosol)
   Genes: WP_000871478.1

2. beta-glucosidase (methyl-alpha-D-glucoside), EC 3.2.1.21
   H2O + alpha-Methyl-D-glucoside ⇌ D-glucose + methanol  (cytosol)
   Genes: WP_000871478.1

3. beta-glucosidase, EC 3.2.1.21
   H2O + beta-Methylglucoside ⇌ D-glucose + methanol  (cytosol)
   Genes: WP_000871478.1

4. Maltose phosphorylase, EC 2.4.1.8
   Maltose + phosphate ⇌ beta D-Glucose 1-phosphate + D-glucose  (cytosol)
   Genes: BC83_RS14345 and BC83_RS14345

5. alpha,alpha-Trehalose:orthophosphate beta-D-glucosyltransferase, EC 2.4.1.64
   phosphate + Trehalose ⇌ beta D-Glucose 1-phosphate + D-glucose  (cytosol)
   Genes: BC83_RS14345 and BC83_RS14345

6. Sucrose:sucrose 1F-beta-D-fructosyltransferase
   2 Sucrose ⇌ 1F-beta-D-Fructosylsucrose + D-glucose  (cytosol)
   Genes: WP_001301736.1 or BC83_RS17670

7. beta-glucoside kinase, cellobiose kinase
   ATP + cellobiose → 6-Phospho-beta-D-glucosyl-(1,4)-D-glucose + ADP + H+  (cytosol)
   Genes: WP_001116570.1 or BC83_RS16005

8. glycogen synthase (ADPGlc), EC 2.4.1.21
   ADP alpha-D-glucoside(2-) → ADP + Glycogen + H+  (cytosol)
   Genes: BC83_RS04340

9. glycogen phosphorylase
   Glycogen + phosphate → D-Glucose 1-phosphate  (cytosol)
   Genes: BC83_RS04415 or (WP_000993447.1 or BC83_RS04345 or WP_000081903.1)

10. 3 phospho D glyceroyl phosphate alpha D glucose 1 phosphate 6 phosphotransferase
   3-Phospho-D-glyceroyl phosphate + D-Glucose 1-phosphate → 3-Phospho-D-glycerate + Alpha-D-Glucose 1,6-bisphosphate  (cytosol)
   Genes: BC83_RS01775

11. D Glucose 1 phosphate D glucose 1 phosphate 6 phosphotransferase irreversible
   2 D-Glucose 1-phosphate + H+ → Alpha-D-Glucose 1,6-bisphosphate + D-glucose  (cytosol)
   Genes: WP_001301733.1

12. Maltodextrin phosphorylase (maltopentaose), EC 2.4.1.1
   maltopentaose + phosphate ⇌ D-Glucose 1-phosphate + Maltotetraose  (cytosol)
   Genes: BC83_RS04415

13. Maltodextrin phosphorylase (maltohexaose), EC 2.4.1.1
   Maltohexaose + phosphate ⇌ D-Glucose 1-phosphate + maltopentaose  (cytosol)
   Genes: BC83_RS04415

14. Maltodextrin phosphorylase (maltoheptaose), EC 2.4.1.1
   maltoheptaose + phosphate ⇌ D-Glucose 1-phosphate + Maltohexaose  (cytosol)
   Genes: BC83_RS04415

15. Amylomaltase (maltohexaose), EC 2.4.1.25
   Maltose + Maltohexaose → D-glucose + maltoheptaose  (cytosol)
   Genes: BC83_RS04420

16. Amylomaltase (maltopentaose), EC 2.4.1.25
   Maltose + maltopentaose → D-glucose + Maltohexaose  (cytosol)
   Genes: BC83_RS04420

17. Amylomaltase (maltotetraose), EC 2.4.1.25
   Maltose + Maltotetraose → D-glucose + maltopentaose  (cytosol)
   Genes: BC83_RS04420

18. maltose-6-phosphate hydrolase, EC 3.2.1.122
   H2O + Maltose 6-phosphate → D-Glucose 6-phosphate + D-glucose  (cytosol)
   Genes: BC83_RS03100

19. alpha,alpha-trehalose-phosphate synthase (UDP-forming), EC 2.4.1.15
   D-Glucose 6-phosphate + UDPglucose → H+ + alpha,alpha-Trehalose 6-phosphate + UDP  (cytosol)
   Genes: BC83_RS11675

20. trehalose-6-phosphate hydrolase, EC 3.2.1.93
   H2O + alpha,alpha-Trehalose 6-phosphate → D-Glucose 6-phosphate + D-glucose  (cytosol)
   Genes: BC83_RS00090

21. trehalose-phosphatase, EC 3.1.3.12
   H2O + alpha,alpha-Trehalose 6-phosphate → phosphate + Trehalose  (cytosol)
   Genes: BC83_RS11670

22. maltose trehalose isomerase, EC 5.4.99.16
   Trehalose ⇌ Maltose  (cytosol)
   Genes: WP_000064252.1 or BC83_RS06525

23. Amylomaltase (maltotriose), EC 2.4.1.25
   Maltose + maltotriose → D-glucose + Maltotetraose  (cytosol)
   Genes: BC83_RS04420

24. Alpha-Glucosidase, EC 3.2.1.20
   H2O + Maltose → 2 D-glucose  (cytosol)
   Genes: (WP_000695517.1 or WP_000380861.1) or BC83_RS20265

25. maltose O-acetyltransferase, EC 2.3.1.79
   Acetyl-CoA + Maltose ⇌ Acetyl-maltose + CoA  (cytosol)
   Genes: BC83_RS19970 or WP_000102553.1

26. Alpha, Alpha-Trehalase, EC 3.2.1.28
   H2O + Trehalose → 2 D-glucose  (cytosol)
   Genes: WP_000934216.1 or BC83_RS23555

27. UDPglucose Pyrophosphohydrolase, EC 3.6.1.45, 3.6.1.8, 3.6.1.9
   H2O + UDPglucose → D-Glucose 1-phosphate + 2 H+ + UMP  (cytosol)
   Genes: BC83_RS19865

Genes: BC83_RS04420, WP_000871478.1, WP_001116570.1, BC83_RS16005, BC83_RS01775, WP_001301733.1, BC83_RS04415, WP_000993447.1, BC83_RS04345, WP_000081903.1, BC83_RS04340, WP_000695517.1, WP_000380861.1, BC83_RS20265, BC83_RS03100, BC83_RS19970, WP_000102553.1, BC83_RS14345, WP_000064252.1, BC83_RS06525, WP_001301736.1, BC83_RS17670, BC83_RS00090, BC83_RS11670, BC83_RS11675, WP_000934216.1, BC83_RS23555, BC83_RS19865